Glyoxylate and dicarboxylate metabolism in an organism or community that the file does not name
Subsystem of P1_D11 (Mvgnu/glyclact), a genome-scale metabolic model of an organism or community that the file does not name. It holds 3 reactions and 4 genes.
The model file names no subsystems; reactions are grouped by the subsystem or pathway that their identifiers have in BiGG, VMH, KEGG or MetaCyc, so a group may be only a fragment of its pathway.

1. Glycolate oxidase (GLYCTO1), EC 1.1.3.15
   Glycolate + O2 → Glyoxylate + Hydrogen peroxide  (cytosol)
   Genes: IFHBDIEI_00500

2. Glyoxylate oxidase (GLXO1)
   Glyoxylate + H2O + NAD+ → 2 H+ + NADH + Oxalate  (cytosol)
   Genes: IFHBDIEI_03221

3. Glycine oxidase (GLYO1), EC 1.4.3.19, 1.4.3.3
   Glycine + H2O + O2 → Glyoxylate + Hydrogen peroxide + Ammonium  (cytosol)
   Genes: IFHBDIEI_02136 or IFHBDIEI_04008

Genes: IFHBDIEI_03221, IFHBDIEI_00500, IFHBDIEI_02136, IFHBDIEI_04008